De Novo Triacylglycerol Biosynthesis TG(10:0/a-13:0/i-13:0) (SMP0108775, PW109818)

Organism: Bos taurus
Category: Metabolite Pathway / Metabolic
Propagated by homology from SMP0031940

Summary
A triglyceride (TG, triacylglycerol, TAG, or triacylglyceride) is an ester derived from glycerol and three fatty acids. Triglycerides are the main constituents of body fat in humans and other animals, as well as vegetable fat. They are also present in the blood to enable the bidirectional transference of adipose fat and blood glucose from the liver, and are a major component of human skin oils (Wikipedia). De novo biosynthesis of triglycerides is also known as the phosphatidic acid pathway, and it is mainly associated with the liver and adipose tissue. All membrane-localized enzymes are coloured dark green in the image. First, dihydroxyacetone phosphate (or glycerone phosphate) from glycolysis is used by the cytosolic enzyme glycerol-3-phosphate dehydrogenase [NAD(+)] to synthesize sn-glycerol 3-phosphate. Second, the mitochondrial outer membrane enzyme glycerol-3-phosphate acyltransferase esterifies an acyl-group to the sn-1 position of sn-glycerol 3-phosphate to form 1-acyl-sn-glycerol 3-phosphate (lysophosphatidic acid or LPA). The next three steps are localized to the endoplasmic reticulum membrane. The enzyme 1-acyl-sn-glycerol-3-phosphate acyltransferase converts LPA into phosphatidic acid (1,2-diacyl-sn-glycerol 3-phosphate) by esterifying an acyl-group to the sn-2 position of the glycerol backbone. Next, magnesium-dependent phosphatidate phosphatase catalyzes the conversion of phosphatidic acid into diacylglycerol. Last, the enzyme diacylglycerol O-acyltransferase synthesizes triacylglycerol from diacylglycerol and a fatty acyl-CoA.

Reactions
1. NADH + Dihydroxyacetone phosphate + Hydrogen Ion => NAD + Glycerol 3-phosphate; enzyme: Glycerol-3-phosphate dehydrogenase [NAD(+)], cytoplasmic (GPD1)
2. Decanoyl-CoA + Glycerol 3-phosphate => Coenzyme A + LPA(10:0/0:0); enzyme: Dihydroxyacetone phosphate acyltransferase (GNPAT)
3. Transport: LPA(10:0/0:0) [Mitochondrial Outer Membrane] => LPA(10:0/0:0) [Endoplasmic Reticulum Membrane]
4. Anteisotridecanoyl-CoA + LPA(10:0/0:0) => Coenzyme A + PA(10:0/a-13:0); enzyme: 1-acyl-sn-glycerol-3-phosphate acyltransferase alpha (AGPAT1)
5. PA(10:0/a-13:0) + Water => DG(10:0/a-13:0/0:0) + Phosphate; enzyme: Lipin 1 (LPIN1)
6. DG(10:0/a-13:0/0:0) + Isotridecanoyl-CoA => Coenzyme A + TG(10:0/a-13:0/i-13:0); enzyme: Diacylglycerol O-acyltransferase 1 (DGAT1)

Linked pathways
Glycolysis via Dihydroxyacetone phosphate

Proteins
Glycerol-3-phosphate dehydrogenase [NAD(+)], cytoplasmic (GPD1, Q5EA88); Dihydroxyacetone phosphate acyltransferase (GNPAT, A4IF87); Lipin 1 (LPIN1, E1BPE8); Diacylglycerol O-acyltransferase 1 (DGAT1, Q8MK44); 1-acyl-sn-glycerol-3-phosphate acyltransferase alpha (AGPAT1, Q95JH2)

Metabolites
Anteisotridecanoyl-CoA; Coenzyme A; DG(10:0/a-13:0/0:0); Decanoyl-CoA; Dihydroxyacetone phosphate; Glycerol 3-phosphate; Hydrogen Ion; Isotridecanoyl-CoA; LPA(10:0/0:0); NAD; NADH; PA(10:0/a-13:0); Phosphate; TG(10:0/a-13:0/i-13:0); Water

References
PMID 8944226, PMID 16305752, PMID 11860120, PMID 19393038, PMID 11827942, PMID 12077321